fatty acid salvage in an organism or community that the file does not name
Subsystem of akk_GCF_018847155.1 (Zhangjyfree/fast-mic-manuscript), a genome-scale metabolic model of an organism or community that the file does not name. It holds 33 reactions.

- ATP + CoA + Butyrate -> PPi + H+ + AMP + Butyryl-CoA in the cytosol. Butanoate:CoA ligase (AMP-forming) (EC 6.2.1.2, 6.2.1.3), no gene assigned.
- ATP + CoA + Palmitate -> PPi + H+ + AMP + Palmitoyl-CoA in the cytosol. Palmitate:CoA ligase (AMP-forming) (EC 6.2.1.2, 6.2.1.3), no gene assigned.
- ATP + CoA + fa1 -> PPi + AMP + fa1coa in the cytosol. FACOAL140(ISO) (EC 6.2.1.2, 6.2.1.3), no gene assigned.
- ATP + CoA + fa4 -> PPi + AMP + fa4coa in the cytosol. FACOAL150(anteiso) (EC 6.2.1.2, 6.2.1.3), no gene assigned.
- ATP + CoA + fa3 -> PPi + AMP + fa3coa in the cytosol. FACOAL150(ISO) (EC 6.2.1.2, 6.2.1.3), no gene assigned.
- ATP + CoA + fa6 -> PPi + AMP + fa6coa in the cytosol. FACOAL160(ISO) (EC 6.2.1.2, 6.2.1.3), no gene assigned.
- ATP + CoA + fa12 -> PPi + AMP + fa12coa in the cytosol. FACOAL170(anteiso) (EC 6.2.1.2, 6.2.1.3), no gene assigned.
- ATP + CoA + fa11 -> PPi + AMP + fa11coa in the cytosol. FACOAL170(ISO) (EC 6.2.1.2, 6.2.1.3), no gene assigned.
- ATP + CoA + Myristic acid -> PPi + H+ + AMP + Myristoyl-CoA in the cytosol. acyl-coenzyme A ligase (EC 6.2.1.2, 6.2.1.3), no gene assigned.
- ATP [cytosol] + CoA [cytosol] + H+ [extracellular space] + Decanoate [extracellular space] -> PPi [cytosol] + 2 H+ [cytosol] + AMP [cytosol] + Decanoyl-CoA [cytosol]. fatty-acid-CoA ligase (decanoate transport via vectoral Co-A coupling) (EC 6.2.1.2, 6.2.1.3), no gene assigned.
- ATP [cytosol] + CoA [cytosol] + H+ [extracellular space] + ddca [extracellular space] -> PPi [cytosol] + 2 H+ [cytosol] + AMP [cytosol] + Lauroyl-CoA [cytosol]. fatty-acid-CoA ligase (dodecanoate transport via vectoral Co-A coupling) (EC 6.2.1.2, 6.2.1.3), no gene assigned.
- ATP [cytosol] + CoA [cytosol] + H+ [extracellular space] + Myristic acid [extracellular space] -> PPi [cytosol] + 2 H+ [cytosol] + AMP [cytosol] + Myristoyl-CoA [cytosol]. fatty-acid-CoA ligase (tetradecanoate transport via vectoral Co-A coupling) (EC 6.2.1.2, 6.2.1.3), no gene assigned.
- ATP [cytosol] + CoA [cytosol] + H+ [extracellular space] + tetradecenoate [extracellular space] -> PPi [cytosol] + H+ [cytosol] + AMP [cytosol] + Tetradecenoyl-CoA [cytosol]. fatty-acid-CoA ligase (tetradecenoate transport via vectoral Co-A coupling) (EC 6.2.1.2, 6.2.1.3), no gene assigned.
- ATP [cytosol] + CoA [cytosol] + H+ [extracellular space] + Palmitate [extracellular space] -> PPi [cytosol] + 2 H+ [cytosol] + AMP [cytosol] + Palmitoyl-CoA [cytosol]. fatty-acid-CoA ligase (hexadecanoate transport via vectoral Co-A coupling) (EC 6.2.1.2, 6.2.1.3), no gene assigned.
- ATP [cytosol] + CoA [cytosol] + H+ [extracellular space] + hexadecenoate [extracellular space] -> PPi [cytosol] + H+ [cytosol] + AMP [cytosol] + Hexadecenoyl-CoA [cytosol]. fatty-acid-CoA ligase (hexadecenoate transport via vectoral Co-A coupling) (EC 6.2.1.2, 6.2.1.3), no gene assigned.
- ATP [cytosol] + CoA [cytosol] + H+ [extracellular space] + ocdca [extracellular space] -> PPi [cytosol] + 2 H+ [cytosol] + AMP [cytosol] + strcoa [cytosol]. fatty-acid-CoA ligase (octadecanoate transport via vectoral Co-A coupling) (EC 6.2.1.2, 6.2.1.3), no gene assigned.
- ATP [cytosol] + CoA [cytosol] + H+ [extracellular space] + octadecenoate [extracellular space] -> PPi [cytosol] + H+ [cytosol] + AMP [cytosol] + Octadecenoyl-CoA [cytosol]. fatty-acid-CoA ligase (octadecenoate transport via vectoral Co-A coupling) (EC 6.2.1.2, 6.2.1.3), no gene assigned.
- ATP [cytosol] + CoA [cytosol] + H+ [extracellular space] + Hexanoate [extracellular space] -> PPi [cytosol] + 2 H+ [cytosol] + AMP [cytosol] + Hexanoyl-CoA [cytosol]. fatty-acid-CoA ligase (hexanoate transport via vectoral Co-A coupling) (EC 6.2.1.2, 6.2.1.3), no gene assigned.
- ATP [cytosol] + CoA [cytosol] + H+ [extracellular space] + octanoate [extracellular space] -> PPi [cytosol] + 2 H+ [cytosol] + AMP [cytosol] + Octanoyl-CoA [cytosol]. fatty-acid-CoA ligase (octanoate transport via vectoral Co-A coupling) (EC 6.2.1.2, 6.2.1.3), no gene assigned.
- ATP + CoA + octanoate -> PPi + H+ + AMP + Octanoyl-CoA in the cytosol. octanoyl-CoA ligase (EC 6.2.1.2, 6.2.1.3), no gene assigned.
- ATP + CoA + octadecynoate -> PPi + AMP + Octadecynoyl-CoA in the cytosol. fatty-acid--CoA ligase (octadecynoate) (EC 6.2.1.2, 6.2.1.3), no gene assigned.
- ATP + CoA + ocdca -> PPi + H+ + AMP + strcoa in the cytosol. acyl-coenzyme A ligase (EC 6.2.1.2, 6.2.1.3), no gene assigned.
- ATP + CoA + ddca -> PPi + H+ + AMP + Lauroyl-CoA in the cytosol. acyl-coenzyme A ligase (EC 6.2.1.2, 6.2.1.3), no gene assigned.
- ATP + CoA + Decanoate -> PPi + H+ + AMP + Decanoyl-CoA in the cytosol. fatty-acid--CoA ligase (decanoate), peroxisomal (EC 6.2.1.2, 6.2.1.3), no gene assigned.
- ATP + CoA + Fatty acid (Iso-C16:1) <-> PPi + H+ + AMP + Iso-C16:1 CoA in the cytosol. fatty-acid--CoA ligase (Iso-C16:1) (EC 6.2.1.2, 6.2.1.3), no gene assigned.
- ATP + CoA + Fatty acid (Anteiso-C17:1) <-> PPi + H+ + AMP + Anteiso-C17:1 CoA in the cytosol. fatty-acid--CoA ligase (anteiso-C17:1) (EC 6.2.1.2, 6.2.1.3), no gene assigned.
- ATP + CoA + Fatty acid (Iso-C17:1) <-> PPi + H+ + AMP + Iso-C17:1 CoA in the cytosol. fatty-acid--CoA ligase (Iso-C17:1) (EC 6.2.1.2, 6.2.1.3), no gene assigned.
- ATP + CoA + fa1 -> PPi + AMP + Iso-C14:0 CoA in the cytosol. fatty-acid--CoA ligase (Iso-C14:0) (EC 6.2.1.2, 6.2.1.3), no gene assigned.
- ATP + CoA + fa4 -> PPi + AMP + Anteiso-C15:0 CoA in the cytosol. fatty-acid--CoA ligase (anteiso-C15:0) (EC 6.2.1.2, 6.2.1.3), no gene assigned.
- ATP + CoA + fa3 -> PPi + AMP + Iso-C15:0 CoA in the cytosol. fatty-acid--CoA ligase (Iso-C15:0) (EC 6.2.1.2, 6.2.1.3), no gene assigned.
- ATP + CoA + fa6 -> PPi + AMP + Iso-C16:0 CoA in the cytosol. fatty-acid--CoA ligase (Iso-C16:0) (EC 6.2.1.2, 6.2.1.3), no gene assigned.
- ATP + CoA + fa11 -> PPi + AMP + Iso-C17:0 CoA in the cytosol. fatty-acid--CoA ligase (Iso-C17:0) (EC 6.2.1.2, 6.2.1.3), no gene assigned.
- ATP + CoA + Oleate -> PPi + H+ + AMP + cis-octadec-9-enoyl-coa in the cytosol. acyl coa transferase (c18:1(c9)) (EC 6.2.1.2, 6.2.1.3), no gene assigned.